L-selenocysteine biosynthesis II (archaea and eukaryotes) in Ectocarpus
Subsystem of 16bestgem Ectocarpus sp7, a genome-scale metabolic model of Ectocarpus. It holds 4 reactions and 13 genes.

1. ATP:selenide, water phosphotransferase (2.7.9.3-RXN)
   H2O + selenide + ATP => selenophosphate + phosphate + AMP  (cytosol)
   Genes: (Ec_01_007240_1) or (Ec_01_005250_1)

2. MMPSepSecS (RXN-10039)
   an O-phospho-L-seryl-[tRNASec] + selenophosphate + H2O => an L-selenocysteinyl-[tRNAsec] + 2 phosphate  (cytosol)
   Genes: Ec_14_006440_1

3. RXN0-2161
   a tRNAsec + ATP + L-serine => an L-seryl-[tRNAsec] + diphosphate + AMP  (cytosol)
   Genes: (Ec_24_004300_1) or (Ec_00_002930_1 and Ec_14_005180_1 and Ec_18_002310_1 and Ec_00_002400_1) or (Ec_00_002930_1 and Ec_14_005180_1 and Ec_00_002400_1) or (Ec_18_002310_1) or (Ec_01_005790_1) or (Ec_08_002360_1) or (Ec_21_000210_1) or (Ec_11_001130_1)

4. ATP:L-seryl-tRNASec O-phosphotransferase (RXN-10038)
   an L-seryl-[tRNAsec] + ATP <=> an O-phospho-L-seryl-[tRNASec] + ADP + H+  (cytosol)
   Genes: Ec_03_001030_1